One subsystem of EMBL GEMs Dorea longicatena DSM 13814, a genome-scale metabolic model of Dorea longicatena DSM 13814: 83 reactions and 70 genes.
The model file names no subsystems; reactions are grouped by the subsystem or pathway that their identifiers have in BiGG, VMH, KEGG or MetaCyc, so a group may be only a fragment of its pathway.

1. 5-dehydro-D-gluconate reductase, EC 1.1.1.69
   5-Dehydro-D-gluconate + H+ + NADPH <-> D-Gluconate + NADP+  (cytosol)

2. Arabinose-5-phosphate isomerase, EC 5.3.1.13
   D-Ribulose 5-phosphate <-> D-Arabinose 5-phosphate  (cytosol)
   Genes: NQ508_RS13830 [WP_006427170_1]

3. Arbutin 6-phosphate glucohydrolase, EC 3.2.1.86
   Arbutin 6-phosphate + H2O -> D-Glucose 6-phosphate + Hydroquinone  (cytosol)
   Genes: NQ508_RS13810 [WP_006427174_1]

4. Phosphoglucomutase, EC 5.4.2.5
   D-Glucose 1-phosphate <-> D-Glucose 6-phosphate  (cytosol)
   Genes: NQ508_RS03415 [WP_006426408_1] or gpmI [WP_006427594_1] or NQ508_RS11880 [WP_006428223_1] or glmM [WP_022415690_1]

5. Alpha,alpha-trehalose-phosphate synthase (UDP-forming), EC 2.4.1.15
   D-Glucose 6-phosphate + UDPglucose -> H+ + Alpha,alpha'-Trehalose 6-phosphate + UDP  (cytosol)

6. Trehalose-6-phosphate hydrolase, EC 3.2.1.93
   H2O + Alpha,alpha'-Trehalose 6-phosphate -> D-Glucose 6-phosphate + D-Glucose  (cytosol)
   Genes: NQ508_RS09470 [WP_006428999_1]

7. N-Acetylneuraminate lyase, EC 4.1.3.3
   N-Acetylneuraminate -> N-Acetyl-D-mannosamine + Pyruvate  (cytosol)
   Genes: NQ508_RS09985 [WP_006427785_1]

8. N-acetyl-D-mannosamine kinase, EC 2.7.1.60
   N-Acetyl-D-mannosamine + ATP -> N-Acetyl-D-mannosamine 6-phosphate + ADP + H+  (cytosol)
   Genes: hprK [WP_006426238_1]

9. N-acetylmannosamine 6-phosphate epimerase, EC 5.1.3.9
   N-Acetyl-D-mannosamine 6-phosphate <-> N-Acetyl-D-glucosamine 6-phosphate  (cytosol)
   Genes: NQ508_RS09990 [WP_006427784_1]

10. N-acetylglucosamine-6-phosphate deacetylase, EC 3.5.1.25
   N-Acetyl-D-glucosamine 6-phosphate + H2O -> Acetate + D-Glucosamine 6-phosphate  (cytosol)
   Genes: nagA [WP_006427790_1]

11. Glucosamine-6-phosphate deaminase, EC 3.5.99.6
   D-Glucosamine 6-phosphate + H2O -> D-Fructose 6-phosphate + Ammonium  (cytosol)
   Genes: nagB [WP_006427700_1] or nagB [WP_006427783_1]

12. D-fructose 6-phosphate phosphatase
   D-Fructose 6-phosphate + H2O -> D-Fructose + Phosphate  (cytosol)
   Genes: NQ508_RS12210 [WP_006428163_1]

13. Hexokinase (D-fructose:ATP), EC 2.7.1.4
   ATP + D-Fructose -> ADP + D-Fructose 6-phosphate + H+  (cytosol)
   Genes: NQ508_RS09220 [WP_006428947_1]

14. Mannose-6-phosphate isomerase, EC 5.3.1.8
   D-Mannose 6-phosphate <-> D-Fructose 6-phosphate  (cytosol)
   Genes: NQ508_RS13765 [WP_006427183_1]

15. Methylisocitrate lyase, EC 4.1.3.30
   Methylisocitrate <-> Pyruvate + Succinate  (cytosol)

16. Alcohol dehydrogenase (methanol), EC 1.1.1.244
   Methanol + NAD+ <-> Formaldehyde + H+ + NADH  (cytosol)
   Genes: NQ508_RS06355 [WP_044919612_1]

17. Alcohol dehydrogenase (glycerol), EC 1.1.1.72
   D-Glyceraldehyde + H+ + NADH <-> Glycerol + NAD+  (cytosol)
   Genes: NQ508_RS06355 [WP_044919612_1]

18. Glycerol dehydrogenase, EC 1.1.1.6
   Glycerol + NAD+ -> Dihydroxyacetone + H+ + NADH  (cytosol)
   Genes: NQ508_RS01990 [WP_006426110_1]

19. Glycerol kinase, EC 2.7.1.30
   ATP + Glycerol -> ADP + Glycerol 3-phosphate + H+  (cytosol)
   Genes: glpK [WP_022415168_1]

20. Glycerol-3-phosphate dehydrogenase (NADP), EC 1.1.1.94
   Glycerol 3-phosphate + NADP+ <-> Dihydroxyacetone phosphate + H+ + NADPH  (cytosol)
   Genes: NQ508_RS06305 [WP_006426729_1]

21. Tagatose-bisphosphate aldolase, EC 4.1.2.40
   D-Tagatose 1,6-biphosphate <-> Dihydroxyacetone phosphate + Glyceraldehyde 3-phosphate  (cytosol)

22. Glycerol-3-phosphatase, EC 3.1.3.21
   Glycerol 3-phosphate + H2O -> Glycerol + Phosphate  (cytosol)
   Genes: NQ508_RS12210 [WP_006428163_1]

23. Alcohol dehydrogenase (butanol), EC 1.1.1, 1.1.1.-
   NAD+ + Butanol <-> Butanal + H+ + NADH  (cytosol)
   Genes: WP_006427413.1 or NQ508_RS06355 [WP_044919612_1]

24. L-fucose isomerase, EC 5.3.1.3
   D Arabinose <-> D-Ribulose  (cytosol)
   Genes: WP_006426584.1

25. L-arabinose isomerase, EC 5.3.1.4
   L-Arabinose <-> L-Ribulose  (cytosol)
   Genes: araA [WP_006428759_1]

26. L-ribulokinase (L-ribulose), EC 2.7.1.16
   ATP + L-Ribulose -> ADP + H+ + L-Ribulose 5-phosphate  (cytosol)
   Genes: WP_006428758.1

27. L-ribulose-phosphate 4-epimerase, EC 5.1.3.4
   L-Ribulose 5-phosphate <-> D-Xylulose 5-phosphate  (cytosol)
   Genes: NQ508_RS10570 [WP_006428497_1] or NQ508_RS13050 [WP_006428757_1]

28. Arginine deiminase, EC 3.5.3.6
   L-Arginine + H2O -> L-Citrulline + Ammonium  (cytosol)

29. 6-phospho-beta-glucosidase
   H2O + 6pgg c -> D-Glucose 6-phosphate + D-Glucose  (cytosol)
   Genes: NQ508_RS13810 [WP_006427174_1]

30. Cytidine hydrolase, EC 3.2.2.8
   Cytidine + H2O -> Cytosine + D-Ribose  (cytosol)
   Genes: NQ508_RS11725 [WP_044920432_1]

31. Ribokinase, EC 2.7.1.15
   ATP + D-Ribose -> ADP + H+ + Alpha-D-Ribose 5-phosphate  (cytosol)
   Genes: NQ508_RS12280 [WP_006428148_1] or NQ508_RS10465 [WP_006428519_1]

32. Phosphopentomutase, EC 5.4.2, 5.4.2.2, 5.4.2.7
   Alpha-D-Ribose 1-phosphate <-> Alpha-D-Ribose 5-phosphate  (cytosol)
   Genes: NQ508_RS02120 [WP_006426078_1] or NQ508_RS10645 [WP_006428481_1]

33. Ribose 5-phosphate phosphatase
   H2O + Alpha-D-Ribose 5-phosphate -> Phosphate + D-Ribose  (cytosol)
   Genes: NQ508_RS12210 [WP_006428163_1]

34. 2-dehydro-3-deoxygluconokinase, EC 2.7.1.45
   2-Dehydro-3-deoxy-D-gluconate + ATP -> 2-Dehydro-3-deoxy-D-gluconate 6-phosphate + ADP + H+  (cytosol)
   Genes: NQ508_RS10465 [WP_006428519_1]

35. Deoxyribokinase, EC 2.7.1.15
   ATP + Deoxyribose -> 2-Deoxy-D-ribose 5-phosphate + ADP + H+  (cytosol)
   Genes: NQ508_RS12280 [WP_006428148_1] or NQ508_RS10465 [WP_006428519_1]

36. Deoxyribose-phosphate aldolase, EC 4.1.2.4
   2-Deoxy-D-ribose 5-phosphate -> Acetaldehyde + Glyceraldehyde 3-phosphate  (cytosol)
   Genes: deoC [WP_044920393_1]

37. Aldehyde dehydrogenase (acetaldehyde, NAD), EC 1.2.1.5
   Acetaldehyde + H2O + NAD+ -> Acetate + 2 H+ + NADH  (cytosol)
   Genes: NQ508_RS02130 [WP_006426158_1]

38. Phosphopentomutase 2 (deoxyribose), EC 5.4.2.7
   2-Deoxy-D-ribose 1-phosphate <-> 2-Deoxy-D-ribose 5-phosphate  (cytosol)
   Genes: NQ508_RS02120 [WP_006426078_1] or NQ508_RS10645 [WP_006428481_1]

39. Beta-fructofuranosidase, EC 3.2.1.26
   H2O + Sucrose 6-phosphate -> D-Fructose + D-Glucose 6-phosphate  (cytosol)
   Genes: NQ508_RS03940 [WP_006426282_1] or NQ508_RS01630 [WP_006427688_1] or NQ508_RS00595 [WP_006427726_1]

40. Fructose-1-phosphate kinase, EC 2.7.1.56
   ATP + D-Fructose 1-phosphate -> ADP + D-Fructose 1,6-bisphosphate + H+  (cytosol)
   Genes: pfkB [WP_006427469_1]

41. A-galactosidase (melibiose), EC 3.2.1.22
   H2O + Melibiose -> D-Galactose + D-Glucose  (cytosol)
   Genes: NQ508_RS00450 [WP_006427482_1]

42. Galactokinase, EC 2.7.1.6
   ATP + D-Galactose <-> ADP + Alpha-D-Galactose 1-phosphate + H+  (cytosol)
   Genes: NQ508_RS10530 [WP_006428505_1]

43. UDPglucose--hexose-1-phosphate uridylyltransferase, EC 2.7.7.12
   Alpha-D-Galactose 1-phosphate + UDPglucose <-> D-Glucose 1-phosphate + UDPgalactose  (cytosol)

44. Maltodextrin phosphorylase (maltopentaose), EC 2.4.1.1
   Maltopentaose + Phosphate <-> D-Glucose 1-phosphate + Maltotetraose  (cytosol)
   Genes: NQ508_RS10910 [WP_006428429_1]

45. Maltodextrin phosphorylase (maltohexaose), EC 2.4.1.1
   Maltohexaose + Phosphate <-> D-Glucose 1-phosphate + Maltopentaose  (cytosol)
   Genes: NQ508_RS10910 [WP_006428429_1]

46. Maltodextrin phosphorylase (maltoheptaose), EC 2.4.1.1
   Maltoheptaose + Phosphate <-> D-Glucose 1-phosphate + Maltohexaose  (cytosol)
   Genes: NQ508_RS10910 [WP_006428429_1]

47. Amylomaltase (maltohexaose), EC 2.4.1.25
   Maltose + Maltohexaose -> D-Glucose + Maltoheptaose  (cytosol)
   Genes: malQ [WP_006427880_1]

48. Maltodextrin glucosidase (maltoheptaose), EC 3.2.1.20
   H2O + Maltoheptaose -> D-Glucose + Maltohexaose  (cytosol)
   Genes: NQ508_RS00450 [WP_006427482_1] or NQ508_RS09470 [WP_006428999_1]

49. Maltodextrin glucosidase (maltohexaose), EC 3.2.1.20
   H2O + Maltohexaose -> D-Glucose + Maltopentaose  (cytosol)
   Genes: NQ508_RS00450 [WP_006427482_1] or NQ508_RS09470 [WP_006428999_1]

50. Amylomaltase (maltopentaose), EC 2.4.1.25
   Maltose + Maltopentaose -> D-Glucose + Maltohexaose  (cytosol)
   Genes: malQ [WP_006427880_1]

51. Maltodextrin glucosidase (maltopentaose), EC 3.2.1.74
   H2O + Maltopentaose -> D-Glucose + Maltotetraose  (cytosol)
   Genes: NQ508_RS00450 [WP_006427482_1] or NQ508_RS09470 [WP_006428999_1]

52. Amylomaltase (maltotetraose), EC 2.4.1.25
   Maltose + Maltotetraose -> D-Glucose + Maltopentaose  (cytosol)
   Genes: malQ [WP_006427880_1]

53. Maltodextrin glucosidase (maltotetraose)
   H2O + Maltotetraose -> D-Glucose + Maltotriose  (cytosol)
   Genes: NQ508_RS00450 [WP_006427482_1] or NQ508_RS09935 [WP_006427796_1] or NQ508_RS09470 [WP_006428999_1]

54. Amylomaltase (maltotriose), EC 2.4.1.25
   Maltose + Maltotriose -> D-Glucose + Maltotetraose  (cytosol)
   Genes: malQ [WP_006427880_1]

55. Maltodextrin glucosidase (maltotriose), EC 3.2.1.20
   H2O + Maltotriose -> D-Glucose + Maltose  (cytosol)
   Genes: NQ508_RS00450 [WP_006427482_1] or NQ508_RS09935 [WP_006427796_1] or NQ508_RS09470 [WP_006428999_1]

56. UDPglucose 4-epimerase, EC 5.1.3.2
   UDPglucose <-> UDPgalactose  (cytosol)
   Genes: NQ508_RS04755 [WP_006428588_1] or WP_044920092.1 or WP_044920242.1

57. Galactitol-1-phosphate dehydrogenase, EC 1.1.1.251, 1.1.1.
   Galactitol 1-phosphate + NAD+ <-> H+ + NADH + D-Tagatose 6-phosphate  (cytosol)
   Genes: NQ508_RS11010 [WP_022416385_1]

58. Phosphofructokinase, EC 2.7.1.56
   ATP + D-Tagatose 6-phosphate -> ADP + H+ + D-Tagatose 1,6-biphosphate  (cytosol)
   Genes: pfkA [WP_006426915_1] or NQ508_RS00320 [WP_006427512_1]

59. Hydroxypyruvate isomerase, EC 5.3.1.22
   Hydroxypyruvate <-> 2-Hydroxy-3-oxopropanoate  (cytosol)

60. Tartronate semialdehyde reductase, EC 1.1.1.60
   2-Hydroxy-3-oxopropanoate + H+ + NADH <-> (R)-Glycerate + NAD+  (cytosol)
   Genes: WP_006428018.1

61. L-idonate 5-dehydrogenase, EC 1.1.1.366
   5-Dehydro-D-gluconate + H+ + NADH <-> L-Idonate + NAD+  (cytosol)

62. Ketoinositol reductase
   Myo-Inositol + NADP+ <-> H+ + NADPH + 2-Inosose  (cytosol)
   Genes: iolG [WP_006428467_1]

63. B-galactosidase, EC 3.2.1.23
   H2O + Lactose -> D-Galactose + D-Glucose  (cytosol)
   Genes: NQ508_RS04285 [WP_044919367_1] or NQ508_RS10205 [WP_044920112_1]

64. Lactaldehyde dehydrogenase, EC 1.2.1.22
   H2O + L-Lactaldehyde + NAD+ -> 2 H+ + L-Lactate + NADH  (cytosol)

65. Lacaldehyde reductase (S-propane-1,2-diol forming), EC 1.1.1.77
   H+ + L-Lactaldehyde + NADH <-> (S)-Propane-1,2-diol + NAD+  (cytosol)
   Genes: NQ508_RS02130 [WP_006426158_1] or fucO [WP_006427806_1] or NQ508_RS10615 [WP_006428488_1]

66. 2-Oxobutanoate formate lyase, EC 2.3.1.54
   2-Oxobutanoate + CoA -> Formate + Propanoyl-CoA  (cytosol)
   Genes: pflB [WP_006426742_1] or (hypD [WP_006426208_1] and NQ508_RS04260 [WP_022415767_1]) or (pflB [WP_006426742_1] and pflA [WP_022416067_1]) or (NQ508_RS04260 [WP_022415767_1] and WP_044920794.1)

67. 2-methylcitrate synthase, EC 2.3.3.5
   H2O + Oxaloacetate + Propanoyl-CoA -> 2-Methylcitrate + CoA + H+  (cytosol)
   Genes: NQ508_RS00265 [WP_006427523_1]

68. Phosphate acetyltransferase, EC 2.3.1.8
   Phosphate + Propanoyl-CoA -> CoA + Propanoyl phosphate  (cytosol)
   Genes: pta [WP_006426680_1]

69. Propionate kinase, EC 2.7.2.15
   ADP + Propanoyl phosphate <-> ATP + Propionate (n-C3:0)  (cytosol)
   Genes: NQ508_RS06545 [WP_006426679_1]

70. Acetate-CoA ligase (ADP-forming), EC 6.2.1.13
   ATP + CoA + Propionate (n-C3:0) -> ADP + Phosphate + Propanoyl-CoA  (cytosol)

71. Phenylacetate-CoA ligase, EC 6.2.1.30
   ATP + CoA + Phenylacetic acid -> AMP + Phenylacetyl-CoA + Diphosphate  (cytosol)
   Genes: NQ508_RS12340 [WP_006428136_1] or NQ508_RS09160 [WP_006428935_1]

72. Phosphoglycolate phosphatase, EC 3.1.3.18
   2-Phosphoglycolate + H2O -> Glycolate + Phosphate  (cytosol)
   Genes: WP_006427093.1 or NQ508_RS07745 [WP_006427588_1] or NQ508_RS11020 [WP_006428405_1]

73. Phosphomannomutase, EC 5.4.2.8
   D-Mannose 1-phosphate <-> D-Mannose 6-phosphate  (cytosol)
   Genes: NQ508_RS10440 [WP_006428525_1]

74. Mannose 6-phosphate phosphatase
   H2O + D-Mannose 6-phosphate -> D-Mannose + Phosphate  (cytosol)
   Genes: NQ508_RS12210 [WP_006428163_1]

75. Hexokinase (D-mannose:ATP), EC 2.7.1.7
   ATP + D-Mannose -> ADP + H+ + D-Mannose 6-phosphate  (cytosol)

76. Sucrose hydrolyzing enzyme, EC 3.2.1.48
   H2O + Sucrose -> D-Fructose + D-Glucose  (cytosol)
   Genes: NQ508_RS03940 [WP_006426282_1] or NQ508_RS01630 [WP_006427688_1] or NQ508_RS00595 [WP_006427726_1] or NQ508_RS09470 [WP_006428999_1]

77. L(+)-tartrate dehydratase, EC 4.2.1.32
   L-tartrate -> H2O + Oxaloacetate  (cytosol)
   Genes: ttdB [WP_006428351_1] and ttdA [WP_022416354_1]

78. Uridine hydrolase, EC 3.2.2.3
   H2O + Uridine -> D-Ribose + Uracil  (cytosol)
   Genes: NQ508_RS11725 [WP_044920432_1]

79. 3-methyl-2-oxobutanoate dehydrogenase (ferredoxin)
   3-Methyl-2-oxobutanoate + CoA + Ferredoxin (oxidized form 4:2) <-> CO2 + H+ + Isobutyryl-CoA + Ferredoxin (reduced form 4:2)  (cytosol)

80. Xylose isomerase, EC 5.3.1.5
   D-Xylose <-> D-Xylulose  (cytosol)

81. Xylulokinase, EC 2.7.1.17
   ATP + D-Xylulose -> ADP + H+ + D-Xylulose 5-phosphate  (cytosol)
   Genes: xylB [WP_044920320_1]

82. L-xylulokinase, EC 2.7.1.53
   ATP + L-Xylulose -> ADP + H+ + L-Xylulose 5-phosphate  (cytosol)

83. L-xylulose 5-phosphate 3-epimerase, EC 5.1.3.22
   L-Xylulose 5-phosphate -> L-Ribulose 5-phosphate  (cytosol)
   Genes: NQ508_RS13050 [WP_006428757_1]

Genes: NQ508_RS13830, NQ508_RS13810, NQ508_RS09985, nagA, NQ508_RS06355, WP_006427413.1, NQ508_RS02130, malQ, NQ508_RS09990, hprK, WP_006426584.1, araA, NQ508_RS11725, NQ508_RS10465, NQ508_RS12280, deoC, NQ508_RS12210, NQ508_RS03940, NQ508_RS01630, NQ508_RS00595, pfkB, NQ508_RS06305, nagB, NQ508_RS10530, NQ508_RS00450, NQ508_RS11010, NQ508_RS01990, glpK, NQ508_RS09220, iolG, NQ508_RS04285, NQ508_RS10205, fucO, NQ508_RS10615, NQ508_RS13765, NQ508_RS00265, NQ508_RS09935, NQ508_RS09470, NQ508_RS10910, pflB, hypD, NQ508_RS04260, pflA, WP_044920794.1, NQ508_RS12340, NQ508_RS09160, pfkA, NQ508_RS00320, WP_006427093.1, NQ508_RS07745, NQ508_RS11020, NQ508_RS03415, gpmI, NQ508_RS11880, glmM, NQ508_RS10440, NQ508_RS06545, NQ508_RS02120, NQ508_RS10645, pta, WP_006428758.1, NQ508_RS10570, NQ508_RS13050, ttdB, ttdA, WP_006428018.1, NQ508_RS04755, WP_044920092.1, WP_044920242.1, xylB

Subsystem: Alternate Carbon Metabolism